SRR22360824_bin.10 (ParkinsonLab/Chicken_microbiome): coenzyme A biosynthesis I (prokaryotic)
Organism: an organism or community that the file does not name
3 reactions and 1 gene.

reaction | equation | compartment | EC | gene rule | PMID
(R)-4'-Phosphopantothenate:L-cysteine ligase | CTP + L-Cysteine + 4-phosphopantothenate → PPi + 2 H+ + CMP + (R)-4'-Phosphopantothenoyl-L-cysteine | cytosol | 6.3.2.5 | k141_145669_2986_1805 | -
N-[(R)-4'-Phosphopantothenoyl]-L-cysteine carboxy-lyase | H+ + (R)-4'-Phosphopantothenoyl-L-cysteine → CO2 + Phosphopantetheine | cytosol | 4.1.1.36 | k141_145669_2986_1805 | -
(R)-4'-Phosphopantothenate:L-cysteine ligase | ATP + L-Cysteine + 4-phosphopantothenate → PPi + 2 H+ + AMP + (R)-4'-Phosphopantothenoyl-L-cysteine | cytosol | 6.3.2.5 | k141_145669_2986_1805 | -